KBase model GCF_000092645.1: Reactions with no subsystem (part 2 of 2)
Organism: Thermobispora bispora DSM 43833
232 reactions and 228 genes.

- Citrate ⇌ Isocitrate in the cytosol. citrate hydroxymutase (EC 4.2.1.3), encoded by TBIS_RS11280. KEGG R01324.
- → DNA replication in the cytosol. DNA replication, encoded by TBIS_RS07135 and TBIS_RS17285 and TBIS_RS00035 and TBIS_RS11825 and TBIS_RS07120 and TBIS_RS14065 and TBIS_RS00040 and TBIS_RS05930 and TBIS_RS12735 and TBIS_RS00015 and TBIS_RS17680 and TBIS_RS06830 and TBIS_RS11190 and TBIS_RS17270 and TBIS_RS07445 and TBIS_RS12075 and TBIS_RS11860 and TBIS_RS00010 and TBIS_RS07440 and TBIS_RS17755 and TBIS_RS17620 and TBIS_RS03265 and TBIS_RS13745 and TBIS_RS05725.
- Isopentenyldiphosphate + all-trans-Heptaprenyl diphosphate → PPi + H+ + Farnesylfarnesylgeraniol in the cytosol. rxn12008 (EC 2.5.1.-), encoded by TBIS_RS01485. KEGG R05611.
- Isopentenyldiphosphate + Farnesylfarnesylgeraniol → PPi + H+ + Solanesyl diphosphate in the cytosol. (E)-octaprenyl-diphosphate:isopentenyl-diphosphate octaprenyltranstransferase (EC 2.5.1.-, 2.5.1.84, 2.5.1.85), encoded by TBIS_RS01485. KEGG R07267.
- H2O + gly-asp-L ⇌ Glycine + L-Aspartate in the cytosol. aminopeptidase (EC 3.4.13.18), encoded by (TBIS_RS06235 and TBIS_RS02920) or (TBIS_RS14975 and TBIS_RS06365) or TBIS_RS06955 or TBIS_RS12555.
- H2O + Gly-Phe ⇌ Glycine + L-Phenylalanine in the cytosol. Gly-Phe aminopeptidase (EC 3.4.11.2), encoded by (TBIS_RS06235 and TBIS_RS02920) or (TBIS_RS14975 and TBIS_RS06365) or TBIS_RS06955 or TBIS_RS12555.
- H2O + L-alanylglycine ⇌ Glycine + L-Alanine in the cytosol. aminopeptidase (EC 3.4.13.18), encoded by (TBIS_RS06235 and TBIS_RS02920) or (TBIS_RS14975 and TBIS_RS06365) or TBIS_RS06955 or TBIS_RS12555.
- H2O + Gly-Tyr ⇌ Glycine + L-Tyrosine in the cytosol. Gly-Try aminopeptidase (EC 3.4.11.2), encoded by (TBIS_RS06235 and TBIS_RS02920) or (TBIS_RS14975 and TBIS_RS06365) or TBIS_RS06955 or TBIS_RS12555.
- H2O + Gly-Gln ⇌ Glycine + L-Glutamine in the cytosol. aminopeptidase (EC 3.4.13.18), encoded by (TBIS_RS06235 and TBIS_RS02920) or (TBIS_RS14975 and TBIS_RS06365) or TBIS_RS06955 or TBIS_RS12555.
- H2O + Gly-Cys ⇌ Glycine + L-Cysteine in the cytosol. Gly-Cys aminopeptidase (EC 3.4.11.2), encoded by (TBIS_RS06235 and TBIS_RS02920) or (TBIS_RS14975 and TBIS_RS06365) or TBIS_RS06955 or TBIS_RS12555.
- H2O + gly-glu-L ⇌ L-Glutamate + Glycine in the cytosol. methionyl aminopeptidase, encoded by (TBIS_RS06235 and TBIS_RS02920) or (TBIS_RS14975 and TBIS_RS06365) or TBIS_RS06955 or TBIS_RS12555.
- ATP + L-Glutamate + 10-Formyltetrahydrofolate → ADP + Phosphate + H+ + 10-Formyl-THF-L-glutamate in the cytosol. 10-Formyltetrahydrofolate:L-glutamate ligase (ADP-forming) (EC 6.3.2.12, 6.3.2.17), encoded by TBIS_RS12250. KEGG R01654.
- H2O + ala-L-glu-L ⇌ L-Glutamate + L-Alanine in the cytosol. methionyl aminopeptidase, encoded by (TBIS_RS06235 and TBIS_RS02920) or (TBIS_RS14975 and TBIS_RS06365) or TBIS_RS06955 or TBIS_RS12555.
- 2-Oxoglutarate + 4-Hydroxy-L-glutamate ⇌ L-Glutamate + 4-Hydroxy-2-oxoglutarate in the cytosol. 4-Hydroxy-L-glutamate:2-oxoglutarate aminotransferase (EC 2.6.1.23), encoded by TBIS_RS12725 and TBIS_RS10995 and TBIS_RS05375 and TBIS_RS02670. KEGG R03266.
- L-Glutamate + H+ + L-3-Cyanoalanine → H2O + CO2 + gamma-Glutamyl-3-aminopropiononitrile in the cytosol. gamma-glutamyltranspeptidase family protein (EC 2.3.2.2), encoded by TBIS_RS04115.
- H2O + ala-L-Thr-L ⇌ L-Alanine + L-Threonine in the cytosol. methionyl aminopeptidase, encoded by (TBIS_RS06235 and TBIS_RS02920) or (TBIS_RS14975 and TBIS_RS06365) or TBIS_RS06955 or TBIS_RS12555.
- H2O + Ala-Gln ⇌ L-Alanine + L-Glutamine in the cytosol. aminopeptidase (EC 3.4.13.18), encoded by (TBIS_RS06235 and TBIS_RS02920) or (TBIS_RS14975 and TBIS_RS06365) or TBIS_RS06955 or TBIS_RS12555.
- H2O + ala-L-asp-L ⇌ L-Alanine + L-Aspartate in the cytosol. aminopeptidase (EC 3.4.13.18), encoded by (TBIS_RS06235 and TBIS_RS02920) or (TBIS_RS14975 and TBIS_RS06365) or TBIS_RS06955 or TBIS_RS12555.
- H2O + Ala-His ⇌ L-Alanine + L-Histidine in the cytosol. aminopeptidase (EC 3.4.13.18), encoded by (TBIS_RS06235 and TBIS_RS02920) or (TBIS_RS14975 and TBIS_RS06365) or TBIS_RS06955 or TBIS_RS12555.
- H2O + H+ + met-L-ala-L ⇌ L-Alanine + L-Methionine in the cytosol. methionyl aminopeptidase, encoded by (TBIS_RS06235 and TBIS_RS02920) or (TBIS_RS14975 and TBIS_RS06365) or TBIS_RS06955 or TBIS_RS12555.
- H2O + Gly-Met ⇌ Glycine + L-Methionine in the cytosol. aminopeptidase (EC 3.4.13.18), encoded by (TBIS_RS06235 and TBIS_RS02920) or (TBIS_RS14975 and TBIS_RS06365) or TBIS_RS06955 or TBIS_RS12555.
- H2O + Gly-Leu ⇌ Glycine + L-Leucine in the cytosol. Gly-Leu aminopeptidase (EC 3.4.11.2), encoded by (TBIS_RS06235 and TBIS_RS02920) or (TBIS_RS14975 and TBIS_RS06365) or TBIS_RS06955 or TBIS_RS12555.
- H2O + gly-asn-L ⇌ Glycine + L-Asparagine in the cytosol. methionyl aminopeptidase, encoded by (TBIS_RS06235 and TBIS_RS02920) or (TBIS_RS14975 and TBIS_RS06365) or TBIS_RS06955 or TBIS_RS12555.
- O2 + L-Phenylalanine + Tetrahydrobiopterin → L-Tyrosine + 4a-Hydroxytetrahydrobiopterin in the cytosol. L-phenylalanine,tetrahydrobiopterin:oxygen oxidoreductase(4-hydroxylating) (EC 1.14.16.1), encoded by TBIS_RS05145. KEGG R07211.
- 4a-Hydroxytetrahydrobiopterin ⇌ H2O + Dihydrobiopterin in the cytosol. 4a-hydroxytetrahydrobiopterin hydro-lyase (EC 4.2.1.96), encoded by TBIS_RS13310. KEGG R04734.
- NAD + TTP ⇌ NADP + H+ + dTDP in the cytosol. NAD kinase (dTTP) (EC 2.7.1.23), encoded by TBIS_RS09965.
- H2O + gly-pro-L → Glycine + L-Proline in the cytosol. methionyl aminopeptidase, encoded by (TBIS_RS06235 and TBIS_RS02920) or (TBIS_RS14975 and TBIS_RS06365) or TBIS_RS06955 or TBIS_RS12555.
- O2 + 2 2-Methylbutyryl-CoA → 2 H2O + 2 Tiglyl-CoA in the cytosol. (S)-2-methylbutanoyl-CoA:oxygen 2,3-oxidoreductase (EC 1.3.99.2), encoded by (TBIS_RS13380 and TBIS_RS03575 and TBIS_RS10370 and TBIS_RS08995 and TBIS_RS04000 and TBIS_RS02655 and TBIS_RS12475) or (TBIS_RS13390 and TBIS_RS08960 and TBIS_RS07900 and TBIS_RS02625).
- ATP + CoA + fa4 → PPi + AMP + fa4coa in the cytosol. FACOAL150(anteiso) (EC 6.2.1.3), encoded by TBIS_RS10325 and TBIS_RS06535 and TBIS_RS09440 and TBIS_RS12045 and TBIS_RS12460 and TBIS_RS07985 and TBIS_RS15965 and TBIS_RS09670 and TBIS_RS14215 and TBIS_RS10065 and TBIS_RS08035.
- ATP + H2CO3 + AIR → ADP + Phosphate + H+ + 5'-Phosphoribosyl-4-carboxy-5-aminoimidazole in the cytosol. NCAIR synthetase and NCAIR mutase, encoded by TBIS_RS03560 and TBIS_RS03565.
- O2 + FMNH2 + hexanesulfonate → H2O + FMN + H+ + Sulfite + hexanal in the cytosol. FMN-dependent monooxygenase (hexanesulfonate), encoded by TBIS_RS06630 and TBIS_RS06895.
- 3 H2O + H2S + 3 Oxidizedferredoxin ⇌ 6 H+ + Sulfite + 3 Reducedferredoxin in the cytosol. sulphite reductase (EC 1.8.7.1), encoded by TBIS_RS11120.
- NADH + H+ + 14-methyl-trans-pentadec-2-enoyl-ACP → NAD + 14-methyl-pentadecanoyl-ACP in the cytosol. 14-methyl-trans-pentadec-2-enoyl-ACP:NAD+ oxidoreductase (A-specific) (EC 1.3.1.0), encoded by TBIS_RS09610.
- 24 CDPglycerol + Diglucosyl-1,2 diisoheptadecanoylglycerol ⇌ 24 CMP + 24 H+ + Isoheptadecanoyllipoteichoic acid (n=24), linked, unsubstituted in the cytosol. isoheptadecanoyl-lipoteichoic acid synthesis (n=24), linked, unsubstituted (EC 2.7.8.12), encoded by TBIS_RS18025.
- 24 UDP-N-acetylglucosamine + Isoheptadecanoyllipoteichoic acid (n=24), linked, unsubstituted ⇌ 24 UDP + Isoheptadecanoyllipoteichoic acid (n=24), linked, N-acetyl-D-glucosamine in the cytosol. isoheptadecanoyl-lipoteichoic acid synthesis (n=24), linked, N-acetylglucosamine substituted (EC 2.7.8.-), encoded by TBIS_RS04440 and TBIS_RS10890.
- 24 UDP-glucose + Isoheptadecanoyllipoteichoic acid (n=24), linked, unsubstituted ⇌ 24 UDP + Isoheptadecanoyllipoteichoic acid (n=24), linked, glucose substituted in the cytosol. isoheptadecanoyl-lipoteichoic acid synthesis (n=24), linked, glucose substituted (EC 2.4.1.52), encoded by TBIS_RS06530.
- Acetyl-CoA + Carboxybiotin-carboxyl-carrier protein → Malonyl-CoA + Holo-[carboxylase] in the cytosol. Acetyl-CoA:carbon-dioxide ligase (ADP-forming) (EC 6.4.1.2), encoded by TBIS_RS03505 and TBIS_RS11015. KEGG R04386.
- NADH + H+ + 10-methyl-trans-undec-2-enoyl-ACP → NAD + 10-methyl-undecanoyl-ACP in the cytosol. 10-methyl-trans-undec-2-enoyl-ACP:NAD+ oxidoreductase (A-specific) (EC 1.3.1.0), encoded by TBIS_RS09610.
- Malonyl-acyl-carrierprotein- + 10-methyl-undecanoyl-ACP → CO2 + ACP + 12-methyl-3-oxo-tridecanoyl-ACP in the cytosol. 10-methyl-undecanoyl-ACP:malonyl-[acyl-carrier-protein] C-acyltransferase (decarboxylating) (EC 2.3.1.0), encoded by TBIS_RS11740 and TBIS_RS11750 and TBIS_RS02120.
- NADPH + H+ + 12-methyl-3-oxo-tridecanoyl-ACP ⇌ NADP + 12-methyl-3-hydroxy-tridecanoyl-ACP in the cytosol. 12-methyl-3-oxo-tridecanoyl-ACP:NADP+ oxidoreductase (EC 1.1.1.0), encoded by TBIS_RS08005 and TBIS_RS17540 and TBIS_RS09615 and TBIS_RS08015 and TBIS_RS18320 and TBIS_RS12505 and TBIS_RS06035 and TBIS_RS07890 and TBIS_RS05080.
- NADH + H+ + 6-methyl-trans-hept-2-enoyl-ACP → NAD + 6-methyl-heptanoyl-ACP in the cytosol. 6-methyl-trans-hept-2-enoyl-ACP:NAD+ oxidoreductase (A-specific) (EC 1.3.1.0), encoded by TBIS_RS09610.
- Malonyl-acyl-carrierprotein- + 6-methyl-heptanoyl-ACP → CO2 + ACP + 8-methyl-3-oxo-nonanoyl-ACP in the cytosol. 6-methyl-heptanoyl-ACP:malonyl-[acyl-carrier-protein] C-acyltransferase (decarboxylating) (EC 2.3.1.0), encoded by TBIS_RS11740 and TBIS_RS02120 and TBIS_RS11750.
- NADPH + H+ + 8-methyl-3-oxo-nonanoyl-ACP ⇌ NADP + 8-methyl-3-hydroxy-nonanoyl-ACP in the cytosol. 8-methyl-3-oxo-nonanoyl-ACP:NADP+ oxidoreductase (EC 1.1.1.0), encoded by TBIS_RS08005 and TBIS_RS17540 and TBIS_RS09615 and TBIS_RS08015 and TBIS_RS18320 and TBIS_RS12505 and TBIS_RS06035 and TBIS_RS07890 and TBIS_RS05080.
- 24 CDPglycerol + Diglucosyl-1,2 distearoylglycerol ⇌ 24 CMP + 24 H+ + Stearoyllipoteichoic acid (n=24), linked, unsubstituted in the cytosol. stearoyl-lipoteichoic acid synthesis (n=24), linked, unsubstituted (EC 2.7.8.12), encoded by TBIS_RS18025.
- 24 UDP-N-acetylglucosamine + Stearoyllipoteichoic acid (n=24), linked, unsubstituted ⇌ 24 UDP + Stearoyllipoteichoic acid (n=24), linked, N-acetyl-D-glucosamine in the cytosol. stearoyl-lipoteichoic acid synthesis (n=24), linked, N-acetylglucosamine substituted (EC 2.7.8.-), encoded by TBIS_RS04440 and TBIS_RS10890.
- 24 UDP-glucose + Stearoyllipoteichoic acid (n=24), linked, unsubstituted ⇌ 24 UDP + Stearoyllipoteichoic acid (n=24), linked, glucose substituted in the cytosol. stearoyl-lipoteichoic acid synthesis (n=24), linked, glucose substituted (EC 2.4.1.52), encoded by TBIS_RS06530.
- H+ + dATP + GMP ⇌ GDP + dADP in the cytosol. guanylate kinase (GMP:dATP), encoded by TBIS_RS06810.
- → RNA transcription in the cytosol. RNA transcription, encoded by TBIS_RS02960 and TBIS_RS02715 and TBIS_RS04905 and TBIS_RS05935 and TBIS_RS05305 and TBIS_RS04825 and TBIS_RS02720 and TBIS_RS11875 and TBIS_RS17810 and TBIS_RS13765.
- O2 + 4 H+ + 4 Cytochrome c2+ ⇌ 2 H2O + 4 Cytochrome c3+ in the cytosol. Ferrocytochrome-c:oxygen oxidoreductase (EC 1.7.2.1, 1.9.3.1), encoded by (TBIS_RS06455 and TBIS_RS03655) or (TBIS_RS06460 and TBIS_RS09420) or TBIS_RS06490. KEGG R00081.
- H2O + NAD + Aminoacetaldehyde → NADH + Glycine + 2 H+ in the cytosol. aldehyde dehydrogenase (aminoacetaldehyde, NAD), encoded by TBIS_RS01840 and TBIS_RS01835 and TBIS_RS12550 and TBIS_RS08665 and TBIS_RS03130 and TBIS_RS05195.
- H2O + Ala-Leu → L-Alanine + L-Leucine in the cytosol. aminopeptidase (EC 3.4.13.18), encoded by (TBIS_RS06235 and TBIS_RS02920) or (TBIS_RS14975 and TBIS_RS06365) or TBIS_RS06955 or TBIS_RS12555.
- 24 CDPglycerol + Diglucosyl-1,2 diisotetradecanoylglycerol ⇌ 24 CMP + 24 H+ + Isotetradecanoyllipoteichoic acid (n=24), linked, unsubstituted in the cytosol. isotetradecanoyl-lipoteichoic acid synthesis (n=24), linked, unsubstituted (EC 2.7.8.12), encoded by TBIS_RS18025.
- 24 UDP-glucose + Isotetradecanoyllipoteichoic acid (n=24), linked, unsubstituted ⇌ 24 UDP + Isotetradecanoyllipoteichoic acid (n=24), linked, glucose substituted in the cytosol. isotetradecanoyl-lipoteichoic acid synthesis (n=24), linked, glucose substituted (EC 2.4.1.52), encoded by TBIS_RS06530.
- 24 UDP-N-acetylglucosamine + Isotetradecanoyllipoteichoic acid (n=24), linked, unsubstituted ⇌ 24 UDP + Isotetradecanoyllipoteichoic acid (n=24), linked, N-acetyl-D-glucosamine in the cytosol. isotetradecanoyl-lipoteichoic acid synthesis (n=24), linked, N-acetylglucosamine substituted (EC 2.7.8.-), encoded by TBIS_RS04440 and TBIS_RS10890.
- ATP + CoA + fa12 → PPi + AMP + fa12coa in the cytosol. FACOAL170(anteiso) (EC 6.2.1.3), encoded by TBIS_RS10325 and TBIS_RS06535 and TBIS_RS09440 and TBIS_RS12045 and TBIS_RS07985 and TBIS_RS12460 and TBIS_RS15965 and TBIS_RS09670 and TBIS_RS10065 and TBIS_RS14215 and TBIS_RS08035.
- → Protein biosynthesis in the cytosol. Protein biosynthesis, encoded by TBIS_RS02790 and TBIS_RS04890 and TBIS_RS10175 and TBIS_RS02695 and TBIS_RS02850 and TBIS_RS10085 and TBIS_RS02890 and TBIS_RS05340 and TBIS_RS14005 and TBIS_RS17180 and TBIS_RS10105 and TBIS_RS15445 and TBIS_RS14010 and TBIS_RS02805 and TBIS_RS10300 and TBIS_RS02845 and TBIS_RS02875 and TBIS_RS12185 and TBIS_RS02840 and TBIS_RS16495 and TBIS_RS02825 and TBIS_RS02705 and TBIS_RS17745 and TBIS_RS02965 and TBIS_RS10140 and TBIS_RS01795 and TBIS_RS10010 and TBIS_RS17920 and TBIS_RS02900 and TBIS_RS12260 and TBIS_RS17750 and TBIS_RS02530 and TBIS_RS02820 and TBIS_RS02885 and TBIS_RS10110 and TBIS_RS02905 and TBIS_RS06850 and TBIS_RS04970 and TBIS_RS02945 and TBIS_RS13210 and TBIS_RS12030 and TBIS_RS00385 and TBIS_RS13900 and TBIS_RS13795 and TBIS_RS11360 and TBIS_RS02860 and TBIS_RS02955 and TBIS_RS04910 and TBIS_RS02870 and TBIS_RS02835 and TBIS_RS02990 and TBIS_RS02995 and TBIS_RS13770 and TBIS_RS04420 and TBIS_RS17045 and TBIS_RS02810 and TBIS_RS05730 and TBIS_RS17760 and TBIS_RS07090 and TBIS_RS10170 and TBIS_RS10090 and TBIS_RS02865 and TBIS_RS12190 and TBIS_RS15950 and TBIS_RS02785 and TBIS_RS02950 and TBIS_RS02855 and TBIS_RS14000 and TBIS_RS02710 and TBIS_RS02880 and TBIS_RS15765 and TBIS_RS02895 and TBIS_RS03355 and TBIS_RS02815 and TBIS_RS02830.
- O2 + FMNH2 + butanesulfonate → H2O + FMN + H+ + Sulfite + Butanal in the cytosol. FMNH2-dependent monooxygenase (butanesulfonate) (EC 1.14.14.5), encoded by TBIS_RS06895 and TBIS_RS06630.
- NADH + H+ + (2E)-Decenoyl-CoA → NAD + Decanoyl-CoA in the cytosol. acyl-CoA dehydrogenase (decanoyl-CoA), encoded by TBIS_RS13380 and TBIS_RS03575 and TBIS_RS10370 and TBIS_RS08995 and TBIS_RS02655 and TBIS_RS04000 and TBIS_RS12475.
- ALCTT ⇌ 2-Oxo-3-hydroxyisovalerate in the cytosol. 2-Acetolactate methylmutase (EC 5.4.99.3), encoded by TBIS_RS13965. KEGG R03052.
- hexadecanoyl-acp + Malonyl-acyl-carrierprotein- → CO2 + ACP + 3-Oxooctodecanoyl-ACP in the cytosol. 3-Oxooctodecanoyl-ACP:malonyl-[acyl-carrier-protein] C-acyltransferase (decarboxylating) (EC 2.3.1.0), encoded by TBIS_RS11740 and TBIS_RS11750 and TBIS_RS02120.
- NADPH + H+ + 3-Oxooctodecanoyl-ACP ⇌ NADP + 3-Hydroxyoctodecanoyl-ACP in the cytosol. 3-Hydroxyoctodecanoyl-ACP:NADP+ oxidoreductase (EC 1.1.1.0), encoded by TBIS_RS08005 and TBIS_RS17540 and TBIS_RS09615 and TBIS_RS08015 and TBIS_RS18320 and TBIS_RS12505 and TBIS_RS06035 and TBIS_RS07890 and TBIS_RS05080.
- H2O + 5-Hydroxyisourate → CO2 + H+ + (R)-Allantoin in the cytosol. rxn04132, no gene assigned. KEGG R06063.
- 24 CDPglycerol + Diglucosyl-1,2 dianteisopentadecanoylglycerol ⇌ 24 CMP + 24 H+ + Anteisopentadecanoyllipoteichoic acid (n=24), linked, unsubstituted in the cytosol. anteisopentadecanoyl-lipoteichoic acid synthesis (n=24), linked, unsubstituted (EC 2.7.8.12), encoded by TBIS_RS18025.
- 24 UDP-N-acetylglucosamine + Anteisopentadecanoyllipoteichoic acid (n=24), linked, unsubstituted ⇌ 24 UDP + Anteisopentadecanoyllipoteichoic acid (n=24), linked, N-acetyl-D-glucosamine in the cytosol. anteisopentadecanoyl-lipoteichoic acid synthesis (n=24), linked, N-acetylglucosamine substituted (EC 2.7.8.-), encoded by TBIS_RS04440 and TBIS_RS10890.
- 24 UDP-glucose + Anteisopentadecanoyllipoteichoic acid (n=24), linked, unsubstituted ⇌ 24 UDP + Anteisopentadecanoyllipoteichoic acid (n=24), linked, glucose substituted in the cytosol. anteisopentadecanoyl-lipoteichoic acid synthesis (n=24), linked, glucose substituted (EC 2.4.1.52), encoded by TBIS_RS06530.
- 24 CDPglycerol + Diglucosyl-1,2 dianteisoheptadecanoylglycerol ⇌ 24 CMP + 24 H+ + Anteisoheptadecanoyllipoteichoic acid (n=24), linked, unsubstituted in the cytosol. anteisoheptadecanoyl-lipoteichoic acid synthesis (n=24), linked, unsubstituted (EC 2.7.8.12), encoded by TBIS_RS18025.
- 24 UDP-N-acetylglucosamine + Anteisoheptadecanoyllipoteichoic acid (n=24), linked, unsubstituted ⇌ 24 UDP + Anteisoheptadecanoyllipoteichoic acid (n=24), linked, N-acetyl-D-glucosamine in the cytosol. anteisoheptadecanoyl-lipoteichoic acid synthesis (n=24), linked, N-acetylglucosamine substituted (EC 2.7.8.-), encoded by TBIS_RS04440 and TBIS_RS10890.
- 24 UDP-glucose + Anteisoheptadecanoyllipoteichoic acid (n=24), linked, unsubstituted ⇌ 24 UDP + Anteisoheptadecanoyllipoteichoic acid (n=24), linked, glucose substituted in the cytosol. anteisoheptadecanoyl-lipoteichoic acid synthesis (n=24), linked, glucose substituted (EC 2.4.1.52), encoded by TBIS_RS06530.
- D-mannose-6-phosphate ⇌ D-fructose-6-phosphate in the cytosol. D-mannose-6-phosphate aldose-ketose-isomerase (EC 5.3.1.8), encoded by TBIS_RS16215 and TBIS_RS17500. KEGG R00772.
- D-glucose-6-phosphate ⇌ D-fructose-6-phosphate in the cytosol. D-glucose-6-phosphate aldose-ketose-isomerase (EC 5.3.1.9), encoded by TBIS_RS09815. KEGG R00771.
- ATP + DKH ⇌ ADP + H+ + DKHP in the cytosol. ATP:5-dehydro-2-deoxy-D-gluconate 6-phosphotransferase, encoded by TBIS_RS15285 and TBIS_RS15275.
- ATP + CoA + fa1 → PPi + AMP + fa1coa in the cytosol. FACOAL140(ISO) (EC 6.2.1.3), encoded by TBIS_RS10325 and TBIS_RS06535 and TBIS_RS09440 and TBIS_RS12045 and TBIS_RS12460 and TBIS_RS07985 and TBIS_RS15965 and TBIS_RS09670 and TBIS_RS14215 and TBIS_RS10065 and TBIS_RS08035.
- H2O + alpha-Methyl-D-glucoside ⇌ D-Glucose + Methanol in the cytosol. beta-glucosidase (methyl-alpha-D-glucoside) (EC 3.2.1.21), encoded by TBIS_RS12910 and TBIS_RS11955 and TBIS_RS09385 and TBIS_RS04185 and TBIS_RS11915 and TBIS_RS09395 and TBIS_RS13685.
- D-Glucose ⇌ D-Fructose in the cytosol. D-glucose aldose-ketose-isomerase (EC 5.3.1.5), encoded by TBIS_RS00765. KEGG R00307.
- H2O + beta-Methylglucoside ⇌ D-Glucose + Methanol in the cytosol. beta-glucosidase (EC 3.2.1.21), encoded by TBIS_RS12910 and TBIS_RS11955 and TBIS_RS09385 and TBIS_RS04185 and TBIS_RS11915 and TBIS_RS09395 and TBIS_RS13685.
- NADH + H+ + 4-methyl-trans-pent-2-enoyl-ACP → NAD + 4-methyl-pentanoyl-ACP in the cytosol. 4-methyl-trans-pent-2-enoyl-ACP:NAD+ oxidoreductase (A-specific) (EC 1.3.1.0), encoded by TBIS_RS09610.
- Malonyl-acyl-carrierprotein- + 4-methyl-pentanoyl-ACP → CO2 + ACP + 6-methyl-3-oxo-heptanoyl-ACP in the cytosol. 4-methyl-pentanoyl-ACP:malonyl-[acyl-carrier-protein] C-acyltransferase (decarboxylating) (EC 2.3.1.0), encoded by TBIS_RS11740 and TBIS_RS11750 and TBIS_RS02120.
- NADPH + H+ + 6-methyl-3-oxo-heptanoyl-ACP ⇌ NADP + 6-methyl-3-hydroxy-heptanoyl-ACP in the cytosol. 6-methyl-3-oxo-heptanoyl-ACP:NADP+ oxidoreductase (EC 1.1.1.0), encoded by TBIS_RS08005 and TBIS_RS09615 and TBIS_RS05080 and TBIS_RS08015 and TBIS_RS18320 and TBIS_RS12505 and TBIS_RS06035 and TBIS_RS07890 and TBIS_RS17540.
- NADH + H+ + 12-methyl-trans-tridec-2-enoyl-ACP → NAD + 12-methyl-tridecanoyl-ACP in the cytosol. 12-methyl-trans-tridec-2-enoyl-ACP:NAD+ oxidoreductase (A-specific) (EC 1.3.1.0), encoded by TBIS_RS09610.
- Malonyl-acyl-carrierprotein- + 12-methyl-tridecanoyl-ACP → CO2 + ACP + 14-methyl-3-oxo-pentadecanoyl-ACP in the cytosol. 12-methyl-tridecanoyl-ACP:malonyl-[acyl-carrier-protein] C-acyltransferase (decarboxylating) (EC 2.3.1.0), encoded by TBIS_RS11740 and TBIS_RS02120 and TBIS_RS11750.
- NADPH + H+ + 14-methyl-3-oxo-pentadecanoyl-ACP ⇌ NADP + 14-methyl-3-hydroxy-pentadecanoyl-ACP in the cytosol. 14-methyl-3-oxo-pentadecanoyl-ACP:NADP+ oxidoreductase (EC 1.1.1.0), encoded by TBIS_RS08005 and TBIS_RS17540 and TBIS_RS09615 and TBIS_RS08015 and TBIS_RS18320 and TBIS_RS12505 and TBIS_RS06035 and TBIS_RS07890 and TBIS_RS05080.
- H+ + Glycerol-3-phosphate + Palmitoyl-CoA → CoA + 1-hexadecanoyl-sn-glycerol 3-phosphate in the cytosol. glycerol-3-phosphate: acyl-coa acyltransferase (16:0) (EC 2.3.1.15), encoded by TBIS_RS16490.
- Palmitoyl-CoA + 1-hexadecanoyl-sn-glycerol 3-phosphate → CoA + 1,2-dihexadecanoyl-sn-glycerol 3-phosphate in the cytosol. palmitoyl-1-acylglycerol-3-phosphate O-acyltransferase (EC 2.3.1.51), encoded by TBIS_RS13835 and TBIS_RS08605 and TBIS_RS06575.
- ATP + CoA + fa11 → PPi + AMP + fa11coa in the cytosol. FACOAL170(ISO) (EC 6.2.1.3), encoded by TBIS_RS10325 and TBIS_RS06535 and TBIS_RS09440 and TBIS_RS12045 and TBIS_RS07985 and TBIS_RS12460 and TBIS_RS15965 and TBIS_RS09670 and TBIS_RS10065 and TBIS_RS14215 and TBIS_RS08035.
- 24 CDPglycerol + Diglucosyl-1,2 diisopentadecanoylglycerol ⇌ 24 CMP + 24 H+ + Isopentadecanoyllipoteichoic acid (n=24), linked, unsubstituted in the cytosol. isopentadecanoyl-lipoteichoic acid synthesis (n=24), linked, unsubstituted (EC 2.7.8.12), encoded by TBIS_RS18025.
- 24 UDP-glucose + Isopentadecanoyllipoteichoic acid (n=24), linked, unsubstituted ⇌ 24 UDP + Isopentadecanoyllipoteichoic acid (n=24), linked, glucose substituted in the cytosol. isopentadecanoyl-lipoteichoic acid synthesis (n=24), linked, glucose substituted (EC 2.4.1.52), encoded by TBIS_RS06530.
- 24 UDP-N-acetylglucosamine + Isopentadecanoyllipoteichoic acid (n=24), linked, unsubstituted ⇌ 24 UDP + Isopentadecanoyllipoteichoic acid (n=24), linked, N-acetyl-D-glucosamine in the cytosol. isopentadecanoyl-lipoteichoic acid synthesis (n=24), linked, N-acetylglucosamine substituted (EC 2.7.8.-), encoded by TBIS_RS04440 and TBIS_RS10890.
- ATP + CoA + fa3 → PPi + AMP + fa3coa in the cytosol. FACOAL150(ISO) (EC 6.2.1.3), encoded by TBIS_RS10325 and TBIS_RS06535 and TBIS_RS08035 and TBIS_RS09440 and TBIS_RS12045 and TBIS_RS12460 and TBIS_RS15965 and TBIS_RS09670 and TBIS_RS14215 and TBIS_RS10065 and TBIS_RS07985.
- NAD + Dihydrolipoamide ⇌ NADH + H+ + Lipoamide in the cytosol. Dihydrolipoamide:NAD+ oxidoreductase (EC 1.8.1.4), encoded by TBIS_RS06360 or TBIS_RS03450. KEGG R01698.
- NADH + H+ + 8-methyl-trans-non-2-enoyl-ACP → NAD + 8-methyl-nonanoyl-ACP in the cytosol. 8-methyl-trans-non-2-enoyl-ACP:NAD+ oxidoreductase (A-specific) (EC 1.3.1.0), encoded by TBIS_RS09610.
- Malonyl-acyl-carrierprotein- + 8-methyl-nonanoyl-ACP → CO2 + ACP + 10-methyl-3-oxo-undecanoyl-ACP in the cytosol. 8-methyl-nonanoyl-ACP:malonyl-[acyl-carrier-protein] C-acyltransferase (decarboxylating) (EC 2.3.1.0), encoded by TBIS_RS11740 and TBIS_RS11750 and TBIS_RS02120.
- NADPH + H+ + 10-methyl-3-oxo-undecanoyl-ACP ⇌ NADP + 10-methyl-3-hydroxy-undecanoyl-ACP in the cytosol. 10-methyl-3-oxo-undecanoyl-ACP:NADP+ oxidoreductase (EC 1.1.1.0), encoded by TBIS_RS08005 and TBIS_RS17540 and TBIS_RS09615 and TBIS_RS08015 and TBIS_RS18320 and TBIS_RS12505 and TBIS_RS06035 and TBIS_RS07890 and TBIS_RS05080.
- 24 CDPglycerol + Diglucosyl-1,2 dimyristoylglycerol ⇌ 24 CMP + 24 H+ + Myristoyllipoteichoic acid (n=24), linked, unsubstituted in the cytosol. myristoyl-lipoteichoic acid synthesis (n=24), linked, unsubstituted (EC 2.7.8.12), encoded by TBIS_RS18025.
- 24 UDP-glucose + Myristoyllipoteichoic acid (n=24), linked, unsubstituted ⇌ 24 UDP + Myristoyllipoteichoic acid (n=24), linked, glucose substituted in the cytosol. myristoyl-lipoteichoic acid synthesis (n=24), linked, glucose substituted (EC 2.4.1.52), encoded by TBIS_RS06530.
- 24 UDP-N-acetylglucosamine + Myristoyllipoteichoic acid (n=24), linked, unsubstituted ⇌ 24 UDP + Myristoyllipoteichoic acid (n=24), linked, N-acetyl-D-glucosamine in the cytosol. myristoyl-lipoteichoic acid synthesis (n=24), linked, N-acetylglucosamine substituted (EC 2.7.8.-), encoded by TBIS_RS04440 and TBIS_RS10890.
- Phosphate + Glycogen ⇌ Glucose-1-phosphate + glycogen(n-1) in the cytosol. 1,4-alpha-glucan-branching enzyme, encoded by TBIS_RS14160.
- 45 CDPglycerol + N-Acetyl-beta-D-mannosaminyl-1,4-N-acetyl-D- glucosaminyldiphosphoundecaprenol ⇌ 45 CMP + 45 H+ + Prenol-45n teichoic acid in the cytosol. CDP-glycerol:poly(glycerophosphate) glycerophosphotransferase (EC 2.7.8.12), encoded by TBIS_RS18025.
- 45 UDP-glucose + Prenol-45n teichoic acid ⇌ 45 UDP + Prenol-45n teichoic acid-glucose substituted in the cytosol. Poly(glycerol-phosphate) alpha-glucosyltransferase (EC 2.4.1.52), encoded by TBIS_RS06530.
- NADH + H+ + (2E)-Dodecenoyl-CoA → NAD + Lauroyl-CoA in the cytosol. acyl-CoA dehydrogenase (dodecanoyl-CoA), encoded by TBIS_RS13380 and TBIS_RS03575 and TBIS_RS10370 and TBIS_RS08995 and TBIS_RS02655 and TBIS_RS04000 and TBIS_RS12475.
- H2O + 5-Hydroxyisourate → CO2 + H+ + Allantoin in the cytosol. rxn04133, no gene assigned. KEGG R06064.
- H2O + Allantoin ⇌ Allantoate in the cytosol. Allantoin amidohydrolase (EC 3.5.2.5), encoded by TBIS_RS12840. KEGG R02424.
- H2O + NG,NG-Dimethyl-L-arginine → Citrulline + (CH3)2NH in the cytosol. Nomega,Nomega'-dimethyl-L-arginine dimethylamidohydrolase (EC 3.5.3.18), encoded by TBIS_RS05840. KEGG R02513.
- 24 CDPglycerol + Diglucosyl-1,2 dipalmitoylglycerol ⇌ 24 CMP + 24 H+ + Palmitoyllipoteichoic acid (n=24), linked, unsubstituted in the cytosol. palmitoyl-lipoteichoic acid synthesis (n=24), linked, unsubstituted (EC 2.7.8.12), encoded by TBIS_RS18025.
- 24 UDP-glucose + Palmitoyllipoteichoic acid (n=24), linked, unsubstituted ⇌ 24 UDP + Palmitoyllipoteichoic acid (n=24), linked, glucose substituted in the cytosol. palmitoyl-lipoteichoic acid synthesis (n=24), linked, glucose substituted (EC 2.4.1.52), encoded by TBIS_RS06530.
- 24 UDP-N-acetylglucosamine + Palmitoyllipoteichoic acid (n=24), linked, unsubstituted ⇌ 24 UDP + Palmitoyllipoteichoic acid (n=24), linked, N-acetyl-D-glucosamine in the cytosol. palmitoyl-lipoteichoic acid synthesis (n=24), linked, N-acetylglucosamine substituted (EC 2.7.8.-), encoded by TBIS_RS04440 and TBIS_RS10890.
- H2O + Acetamide → NH3 + Acetate in the cytosol. Acetamide amidohydrolase (EC 3.5.1.4), encoded by TBIS_RS11000. KEGG R00321.
- H2O + Cystathionine → NH3 + Pyruvate + Homocysteine in the cytosol. Cystathionine L-homocysteine-lyase (deaminating) (EC 4.4.1.8), encoded by TBIS_RS12025. KEGG R01285.
- TPP + ALCTT ⇌ Pyruvate + 2-Hydroxyethyl-ThPP in the cytosol. 2-Acetolactate pyruvate-lyase (carboxylating) (EC 2.2.1.6), encoded by TBIS_RS13970 and TBIS_RS13975. KEGG R03050.
- 2-Oxobutyrate + 2-Hydroxyethyl-ThPP ⇌ TPP + 2-Aceto-2-hydroxybutanoate in the cytosol. (S)-2-Aceto-2-hydroxybutanoate pyruvate-lyase (carboxylating) (EC 2.2.1.6), encoded by TBIS_RS13970 and TBIS_RS13975. KEGG R04673.
- NADH + H+ + trans-Octodec-2-enoyl-ACP → NAD + Octodecanoyl-ACP in the cytosol. trans-Octodec-2-enoyl-ACP:NAD+ oxidoreductase (A-specific) (EC 1.3.1.0), encoded by TBIS_RS09610.
- O2 + 2 Isobutyryl-CoA → 2 H2O + 2 Methacrylyl-CoA in the cytosol. 2-Methylpropanoyl-CoA:oxygen 2,3-oxidoreductase (EC 1.3.99.2), encoded by TBIS_RS13390 and TBIS_RS02625 and TBIS_RS07900 and TBIS_RS08960.
- 2 Phosphatidylglycerol dioctadecanoyl → Glycerol + Stearoylcardiolipin (B. subtilis) in the cytosol. stearoyl-cardiolipin synthase, no gene assigned.
- H+ + 5-Methylthioadenosine + L-Homoserine → H2O + S-Adenosyl-L-methionine in the cytosol. S-Adenosyl-L-methionine hydrolase (EC 3.3.1.2), no gene assigned. KEGG R00175.
- O2 + 2-Octaprenyl-6-methoxyphenol → H2O + 2-Octaprenyl-6-methoxy-1,4-benzoquinone in the cytosol. 2-octaprenyl-6-methoxyphenol hydroxylase, no gene assigned.
- O2 + 2 2-Octaprenylphenol → 2 2-Octaprenyl-6-hydroxyphenol in the cytosol. 2-octaprenylphenol hydroxylase, no gene assigned.
- H2O + Adenosine 3-5-bisphosphate → Phosphate + AMP in the cytosol. Adenosine 3',5'-bisphosphate 3'-phosphohydrolase (EC 3.1.3.7), no gene assigned. KEGG R00188.
- NAD + 4-Hydroxy-benzylalcohol → NADH + H+ + p-Hydroxybenzaldehyde in the cytosol. 4-hydroxy-benzyl-alcohol dehydrogenase, no gene assigned.
- H2O + trdox + Peptide-L-methionine ⇌ trdrd + Peptide-L-methionine (R)-S-oxide in the cytosol. peptide-methionine:thioredoxin-disulfide S-oxidoreductase (EC 1.8.4.12), encoded by TBIS_RS11195. KEGG R07607.
- H2O2 + trdrd → 2 H2O + trdox in the cytosol. hydrogen peroxide reductase (thioredoxin) (EC 1.11.1.-), encoded by TBIS_RS06070 and TBIS_RS02295 and TBIS_RS17850.